Nitrogen metabolism in an organism or community that the file does not name
Subsystem of Model Exported from COBRA Toolbox (emilpaulitz/PCM), a genome-scale metabolic model of an organism or community that the file does not name. It holds 16 reactions and 8 genes.

- alpha-Ketoglutarate, 2-Oxoglutarate + Glutamine + 2 H+, proton + 2 Reduced ferredoxin + 0.30047 prot_G00505 => 2 Glutamate + 2 Oxidized ferredoxin in the chloroplast. L-glutamate:ferredoxin oxidoreductase (transaminating) (EC 1.4.7.1), encoded by ATKyr_1_2G41660. KEGG R00021; MetaNetX MNXR100245.
- H2O, water + Glutamate + NAD+ + 0.414779 prot_Q9LV03 => NADH + alpha-Ketoglutarate, 2-Oxoglutarate + H+, proton + Ammonia in the chloroplast. L-glutamate:NAD+ oxidoreductase (deaminating) (EC 1.4.1.14, 1.4.1.2, 1.4.1.3), encoded by At5g53460. Rhea 15133, 15134; KEGG R00243; MetaNetX MNXR144972. Imported from aragem model, gpr from Uniprot
- alpha-Ketoglutarate, 2-Oxoglutarate + Glutamine + 2 H+, proton + 2 Reduced ferredoxin + 0.298901 prot_G01344 => 2 Glutamate + 2 Oxidized ferredoxin in the chloroplast. L-glutamate:ferredoxin oxidoreductase (transaminating) (EC 1.4.7.1), encoded by ATKyr_1_5G12970. KEGG R00021; MetaNetX MNXR100245.
- H2O, water + NADP+ + Glutamate + 0.446876 prot_standard => NADPH + alpha-Ketoglutarate, 2-Oxoglutarate + H+, proton + Ammonia in the chloroplast. L-glutamate:NADP+ oxidoreductase (deaminating) (EC 1.4.1.13, 1.4.1.3, 1.4.1.4), no gene assigned. Rhea 11612, 11613; KEGG R00248; MetaNetX MNXR100086. Imported from aragem model, gpr from Uniprot
- alpha-Ketoglutarate, 2-Oxoglutarate + Glutamine + 2 H+, proton + 2 Reduced ferredoxin + 0.409623 prot_G01364 => 2 Glutamate + 2 Oxidized ferredoxin in the chloroplast. L-glutamate:ferredoxin oxidoreductase (transaminating) (EC 1.4.7.1), encoded by ATKyr_1_5G52350. KEGG R00021; MetaNetX MNXR100245.
- NADH + alpha-Ketoglutarate, 2-Oxoglutarate + Glutamine + H+, proton + 0.80169 prot_G01364 => 2 Glutamate + NAD+ in the chloroplast. L-glutamate:NAD+ oxidoreductase (transaminating) (EC 1.4.1.14), encoded by ATKyr_1_5G52350. Rhea 13753, 13754; KEGG R00093; MetaNetX MNXR100289.
- NADPH + alpha-Ketoglutarate, 2-Oxoglutarate + Glutamine + H+, proton + 1.33934 prot_G01364 => NADP+ + 2 Glutamate in the chloroplast. L-glutamate:NADP+ oxidoreductase (transaminating) (EC 1.4.1.13), encoded by ATKyr_1_5G52350. Rhea 15501, 15502; KEGG R00114; MetaNetX MNXR100291.
- NADH + alpha-Ketoglutarate, 2-Oxoglutarate + H+, proton + Ammonia + 0.168154 prot_Q9LV03 => H2O, water + Glutamate + NAD+ in the chloroplast. L-glutamate:NAD+ oxidoreductase (deaminating) (reversible) (EC 1.4.1.14, 1.4.1.2, 1.4.1.3), encoded by At5g53460. Rhea 15133, 15134; KEGG R00243; MetaNetX MNXR144972. Imported from aragem model, gpr from Uniprot
- H2O, water + 2 Adenosine 5-triphosphate + CO2, carbon dioxide + Ammonia + 6.30003 prot_Q42601 => 2 Adenosine 5-diphosphate + Orthophosphate + 3 H+, proton + Carbamoyl phosphate in the chloroplast. carbon-dioxide:ammonia ligase (ADP-forming,carbamate-phosphorylating) (EC 6.3.4.16), encoded by At1g29900. KEGG R00149; MetaNetX MNXR96884. Imported from aragem model, gpr from Uniprot
- Adenosine 5-diphosphate + H+, proton + Carbamoyl phosphate + 3.20553 prot_G00282 => Adenosine 5-triphosphate + Carbamate in the chloroplast. ATP:carbamate phosphotransferase (reversible) (EC 6.3.5.5), encoded by ATKyr_1_1G36640. Rhea 30755, 30756; KEGG R01395; MetaNetX MNXR106966.
- Adenosine 5-triphosphate + Carbamate + 3.20553 prot_G00282 => Adenosine 5-diphosphate + H+, proton + Carbamoyl phosphate in the chloroplast. ATP:carbamate phosphotransferase (EC 6.3.5.5), encoded by ATKyr_1_1G36640. Rhea 30755, 30756; KEGG R01395; MetaNetX MNXR106966.
- Adenosine 5-diphosphate + H+, proton + Carbamoyl phosphate + 1.25706 prot_G00685 => Adenosine 5-triphosphate + Carbamate in the chloroplast. ATP:carbamate phosphotransferase (reversible) (EC 6.3.5.5), encoded by ATKyr_1_3G36880. Rhea 30755, 30756; KEGG R01395; MetaNetX MNXR106966.
- Adenosine 5-triphosphate + Carbamate + 1.25706 prot_G00685 => Adenosine 5-diphosphate + H+, proton + Carbamoyl phosphate in the chloroplast. ATP:carbamate phosphotransferase (EC 6.3.5.5), encoded by ATKyr_1_3G36880. Rhea 30755, 30756; KEGG R01395; MetaNetX MNXR106966.
- NADPH + alpha-Ketoglutarate, 2-Oxoglutarate + H+, proton + Ammonia + 0.446876 prot_standard => H2O, water + NADP+ + Glutamate in the chloroplast. L-glutamate:NADP+ oxidoreductase (deaminating) (reversible) (EC 1.4.1.13, 1.4.1.3, 1.4.1.4), no gene assigned. Rhea 11612, 11613; KEGG R00248; MetaNetX MNXR100086. Imported from aragem model, gpr from Uniprot
- H2O, water + CO2, carbon dioxide + 2.70616 prot_G00728 => H+, proton + Bicarbonate in the chloroplast. carbonate hydro-lyase (carbon-dioxide-forming) (reversible) (EC 4.2.1.1), encoded by ATKyr_1_3G10570. Rhea 10748, 10749; KEGG R10092; MetaNetX MNXR100482.
- H+, proton + Bicarbonate + 27.0616 prot_G00728 => H2O, water + CO2, carbon dioxide in the chloroplast. carbonate hydro-lyase (carbon-dioxide-forming) (EC 4.2.1.1), encoded by ATKyr_1_3G10570. Rhea 10748, 10749; KEGG R10092; MetaNetX MNXR100482.

Genes: ATKyr_1_2G41660, ATKyr_1_5G12970, ATKyr_1_5G52350, At1g29900, At5g53460, ATKyr_1_1G36640, ATKyr_1_3G36880, ATKyr_1_3G10570